# Propanoate metabolism - Burkholderia sp. PAMC 26561
KEGG pathway bum00640
Organism: Burkholderia sp. PAMC 26561 (Prokaryotes > Bacteria > Betaproteobacteria > Burkholderia)
Derived from the reference map by orthology, which does not show that the pathway is active here.
Class: Metabolism > Carbohydrate metabolism

Methylcitrate cycle (module M00982, complete in this genome)
1) Oxaloacetate + Propanoyl-CoA <=> 2-Methylcitrate. 2-Methylcitrate + CoA <=> Propanoyl-CoA + Oxaloacetate + H2O (R00931, EC 2.3.3.5). Catalysed by 2-methylcitrate synthase: AXG89_19950, AXG89_21695.
2) 2-Methylcitrate => 2-Methyl-trans-aconitate. 2-Methylcitrate <=> 2-Methyl-trans-aconitate + H2O (R11263, EC 4.2.1.117). Catalysed by 2-methylcitrate dehydratase (2-methyl-trans-aconitate forming): AXG89_22815, AXG89_26290.
3) 2-Methyl-trans-aconitate <=> (Z)-But-2-ene-1,2,3-tricarboxylate (R11264, EC 5.3.3.-). Catalysed by 2-methylaconitate isomerase: AXG89_17865, AXG89_22825, AXG89_26280, AXG89_28030.
- Alternative to steps 2-3: 2-Methylcitrate => (Z)-But-2-ene-1,2,3-tricarboxylate. 2-Methylcitrate <=> (Z)-But-2-ene-1,2,3-tricarboxylate + H2O (R04424, EC 4.2.1.79). Catalysed by 2-methylcitrate dehydratase: AXG89_13030, prpD (AXG89_19940), prpD (AXG89_21690).
4) (Z)-But-2-ene-1,2,3-tricarboxylate <=> (2S,3R)-3-Hydroxybutane-1,2,3-tricarboxylate. (2S,3R)-3-Hydroxybutane-1,2,3-tricarboxylate <=> (Z)-But-2-ene-1,2,3-tricarboxylate + H2O (R04425, EC 4.2.1.99). Catalysed by aconitate hydratase A / 2-methylisocitrate dehydratase: acnA (AXG89_19935), AXG89_22840, acnA (AXG89_28045), AXG89_32275.
5) (2S,3R)-3-Hydroxybutane-1,2,3-tricarboxylate <=> Succinate. (2S,3R)-3-Hydroxybutane-1,2,3-tricarboxylate <=> Pyruvate + Succinate (R00409, EC 4.1.3.30). Catalysed by isocitrate/methylisocitrate lyase: AXG89_11775; methylisocitrate lyase: prpB (AXG89_21700).
6) Succinate => Fumarate. Quinone + Succinate <=> Hydroquinone + Fumarate (R02164, EC 1.3.5.1). Catalysed by succinate dehydrogenase flavoprotein subunit: AXG89_19985, AXG89_25605, AXG89_27085; succinate dehydrogenase iron-sulfur subunit: sdhB (AXG89_19990), sdhB (AXG89_25600), sdhB (AXG89_27090); succinate dehydrogenase cytochrome b subunit: AXG89_19975, AXG89_25615, AXG89_27075; succinate dehydrogenase membrane anchor subunit: AXG89_19980, AXG89_25610, AXG89_27080.
7) Fumarate => (S)-Malate. (S)-Malate <=> Fumarate + H2O (R01082, EC 4.2.1.2). Catalysed by fumarate hydratase, class I: AXG89_15430; fumarate hydratase, class II: AXG89_01275.
8) (S)-Malate => Oxaloacetate. (S)-Malate + NAD+ <=> Oxaloacetate + NADH + H+ (R00342, EC 1.1.1.37). Catalysed by malate dehydrogenase: AXG89_19960.

Further reactions
- Propenoyl-CoA <=> 3-Hydroxypropionyl-CoA. 3-Hydroxypropionyl-CoA <=> Propenoyl-CoA + H2O (R03045, EC 4.2.1.17). Catalysed by enoyl-CoA hydratase: AXG89_03615.
- 3-Oxopropanoate => Acetyl-CoA. 3-Oxopropanoate + CoA + NAD+ <=> Acetyl-CoA + CO2 + NADH + H+ (R00705, EC 1.2.1.18, 1.2.1.27). Catalysed by malonate-semialdehyde dehydrogenase (acetylating) / methylmalonate-semialdehyde dehydrogenase: AXG89_17490, AXG89_35145.
- 3-Oxopropanoate => Acetyl-CoA. 3-Oxopropanoate + CoA + NADP+ <=> Acetyl-CoA + CO2 + NADPH + H+ (R00706, EC 1.2.1.18). Catalysed by malonate-semialdehyde dehydrogenase (acetylating) / methylmalonate-semialdehyde dehydrogenase: AXG89_17490, AXG89_35145.
- Propanoyl-CoA <=> Propionyladenylate. Propionyladenylate + CoA <=> AMP + Propanoyl-CoA (R00926, EC 6.2.1.1, 6.2.1.17). Catalysed by acetyl-CoA synthetase: AXG89_05490, AXG89_15415, AXG89_19185; propionyl-CoA synthetase: prpE (AXG89_00525).
- Propionyladenylate <=> Propanoate. ATP + Propanoate <=> Diphosphate + Propionyladenylate (R01354, EC 6.2.1.1, 6.2.1.17). Catalysed by acetyl-CoA synthetase: AXG89_05490, AXG89_15415, AXG89_19185; propionyl-CoA synthetase: prpE.
- Enzyme N6-(dihydrolipoyl)lysine => Enzyme N6-(lipoyl)lysine. Enzyme N6-(dihydrolipoyl)lysine + NAD+ <=> Enzyme N6-(lipoyl)lysine + NADH + H+ (R07618, EC 1.8.1.4). Catalysed by dihydrolipoyl dehydrogenase: AXG89_11310, AXG89_14830, AXG89_17475.
- Propanoate <=> Propanoyl-CoA. Acetyl-CoA + Propanoate <=> Acetate + Propanoyl-CoA (R00928, EC 2.8.3.1). Catalysed by propionate CoA-transferase: AXG89_41275.
- Propanoate <=> Propanoyl phosphate. ATP + Propanoate <=> ADP + Propanoyl phosphate (R01353, EC 2.7.2.1). Catalysed by acetate kinase: AXG89_22470.
- 3-Oxopropanoate <=> beta-Alanine. L-Alanine + 3-Oxopropanoate <=> Pyruvate + beta-Alanine (R00907, EC 2.6.1.18). Catalysed by beta-alanine--pyruvate transaminase: AXG89_21170.
- Acetyl-CoA => Malonyl-CoA. ATP + Acetyl-CoA + HCO3- <=> ADP + Orthophosphate + Malonyl-CoA (R00742, EC 6.4.1.2). Catalysed by acetyl-CoA carboxylase, biotin carboxylase subunit: AXG89_03215; acetyl-CoA carboxylase carboxyl transferase subunit alpha: AXG89_11620; acetyl-CoA carboxylase carboxyl transferase subunit beta: AXG89_20080; acetyl-CoA carboxylase biotin carboxyl carrier protein: AXG89_03210.
- (S)-Methylmalonate semialdehyde => Propanoyl-CoA. (S)-Methylmalonate semialdehyde + CoA + NAD+ <=> Propanoyl-CoA + CO2 + NADH + H+ (R00935, EC 1.2.1.27). Catalysed by malonate-semialdehyde dehydrogenase (acetylating) / methylmalonate-semialdehyde dehydrogenase: AXG89_17490, AXG89_35145.
- Succinate <=> Succinyl-CoA. ATP + Succinate + CoA <=> ADP + Orthophosphate + Succinyl-CoA (R00405, EC 6.2.1.5). Catalysed by succinyl-CoA synthetase alpha subunit: AXG89_08890; succinyl-CoA synthetase beta subunit: sucC (AXG89_08885).
- Glycerone phosphate => Methylglyoxal. Glycerone phosphate <=> Methylglyoxal + Orthophosphate (R01016, EC 4.2.3.3). Catalysed by methylglyoxal synthase: AXG89_11010.
- Hydroxyacetone => Propane-1,2-diol. Propane-1,2-diol + NAD+ <=> Hydroxyacetone + NADH + H+ (R10717, EC 1.1.1.6). Catalysed by glycerol dehydrogenase: AXG89_13725.
- (S)-Lactaldehyde <=> Methylglyoxal. (S)-Lactaldehyde + NAD+ <=> Methylglyoxal + NADH + H+ (R10715, EC 1.1.1.6). Catalysed by glycerol dehydrogenase: AXG89_13725.
- (S)-Lactate <=> Lactoyl-CoA. Lactoyl-CoA + Propanoate <=> (S)-Lactate + Propanoyl-CoA (R01449, EC 2.8.3.1). Catalysed by propionate CoA-transferase: AXG89_41275.

Modules complete in this genome
- Methylcitrate cycle (M00982)
